# Purine metabolism - Clostridium botulinum A3 Loch Maree
KEGG pathway cbl00230
Organism: Clostridium botulinum A3 Loch Maree (Prokaryotes > Bacteria > Clostridia > Clostridium)
Derived from the reference map by orthology, which does not show that the pathway is active here.
Class: Metabolism > Nucleotide metabolism

Adenine ribonucleotide degradation, AMP => Urate (module M00958, complete in this genome)
1) AMP => IMP. Reaction R00181. No gene is listed for this step.
2) IMP => Inosine. IMP + H2O <=> Inosine + Orthophosphate (R01126, EC 3.1.3.5). Catalysed by 5'/3'-nucleotidase: surE (CLK_3415).
3) From the substrate of step 1: AMP => Adenosine. AMP + H2O <=> Adenosine + Orthophosphate (R00183, EC 3.1.3.5). Catalysed by 5'/3'-nucleotidase: surE.
4) Adenosine => Inosine. Adenosine + H2O <=> Inosine + Ammonia (R01560, EC 3.5.4.4). Catalysed by adenosine deaminase: add (CLK_0436); purine-nucleoside/S-methyl-5'-thioadenosine phosphorylase / adenosine deaminase: CLK_1912.
5) Inosine <=> Hypoxanthine. Inosine + Orthophosphate <=> Hypoxanthine + alpha-D-Ribose 1-phosphate (R01863, EC 2.4.2.1). Catalysed by purine-nucleoside phosphorylase: punA (CLK_1250); purine-nucleoside/S-methyl-5'-thioadenosine phosphorylase / adenosine deaminase: CLK_1912; purine/pyrimidine-nucleoside phosphorylase: CLK_2579.
6) Hypoxanthine => Xanthine. Hypoxanthine + NAD+ + H2O <=> Xanthine + NADH + H+ (R01768, EC 1.17.1.4). Catalysed by xanthine dehydrogenase molybdenum-binding subunit: CLK_0727; xanthine dehydrogenase FAD-binding subunit: CLK_0728; xanthine dehydrogenase iron-sulfur-binding subunit: CLK_0729.
7) Xanthine => Urate. Xanthine + NAD+ + H2O <=> Urate + NADH + H+ (R02103, EC 1.17.1.4). Catalysed by xanthine dehydrogenase molybdenum-binding subunit: CLK_0727; xanthine dehydrogenase FAD-binding subunit: CLK_0728; xanthine dehydrogenase iron-sulfur-binding subunit: CLK_0729.

Guanine ribonucleotide degradation, GMP => Urate (module M00959, complete in this genome)
1) GMP => Guanosine. GMP + H2O <=> Guanosine + Orthophosphate (R01227, EC 3.1.3.5). Catalysed by 5'/3'-nucleotidase: surE.
2) Guanosine <=> Guanine. Guanosine + Orthophosphate <=> Guanine + alpha-D-Ribose 1-phosphate (R02147, EC 2.4.2.1). Catalysed by purine-nucleoside phosphorylase: punA; purine-nucleoside/S-methyl-5'-thioadenosine phosphorylase / adenosine deaminase: CLK_1912; purine/pyrimidine-nucleoside phosphorylase: CLK_2579.
3) Guanine => Xanthine. Guanine + H2O <=> Xanthine + Ammonia (R01676, EC 3.5.4.3). Catalysed by guanine deaminase: guaD (CLK_0730).
4) Xanthine => Urate. Reaction R02103 (CLK_0727, CLK_0728, CLK_0729), as in step 7 of module M00958.

De novo purine biosynthesis, PRPP + glutamine => IMP (module M00048, partly present)
1) 5-Phospho-alpha-D-ribose 1-diphosphate + L-Glutamine => 5-Phosphoribosylamine. 5-Phosphoribosylamine + Diphosphate + L-Glutamate <=> L-Glutamine + 5-Phospho-alpha-D-ribose 1-diphosphate + H2O (R01072, EC 2.4.2.14). Catalysed by amidophosphoribosyltransferase: purF (CLK_2272), purF (CLK_2304).
2) 5-Phosphoribosylamine => 5'-Phosphoribosylglycinamide. ATP + 5-Phosphoribosylamine + Glycine <=> ADP + Orthophosphate + 5'-Phosphoribosylglycinamide (R04144, EC 6.3.4.13). Catalysed by phosphoribosylamine---glycine ligase: purD (CLK_2268).
3) 5'-Phosphoribosylglycinamide => 5'-Phosphoribosyl-N-formylglycinamide. 10-Formyltetrahydrofolate + 5'-Phosphoribosylglycinamide <=> Tetrahydrofolate + 5'-Phosphoribosyl-N-formylglycinamide (R04325, EC 2.1.2.2). Catalysed by phosphoribosylglycinamide formyltransferase 1: purN (CLK_2270).
4) 5'-Phosphoribosyl-N-formylglycinamide => 2-(Formamido)-N1-(5'-phosphoribosyl)acetamidine. ATP + 5'-Phosphoribosyl-N-formylglycinamide + L-Glutamine + H2O <=> ADP + Orthophosphate + 2-(Formamido)-N1-(5'-phosphoribosyl)acetamidine + L-Glutamate (R04463, EC 6.3.5.3). Catalysed by phosphoribosylformylglycinamidine synthase: CLK_1965.
5) 2-(Formamido)-N1-(5'-phosphoribosyl)acetamidine => Aminoimidazole ribotide. ATP + 2-(Formamido)-N1-(5'-phosphoribosyl)acetamidine <=> ADP + Orthophosphate + Aminoimidazole ribotide (R04208, EC 6.3.3.1). Catalysed by phosphoribosylformylglycinamidine cyclo-ligase: purM (CLK_2271).
6) Aminoimidazole ribotide => 5-Carboxyamino-1-(5-phospho-D-ribosyl)imidazole. Reaction R07404. No gene is listed for this step.
7) 5-Carboxyamino-1-(5-phospho-D-ribosyl)imidazole <=> 1-(5-Phospho-D-ribosyl)-5-amino-4-imidazolecarboxylate (R07405, EC 5.4.99.18). Catalysed by 5-(carboxyamino)imidazole ribonucleotide mutase: purE (CLK_2274).
8) 1-(5-Phospho-D-ribosyl)-5-amino-4-imidazolecarboxylate <=> 1-(5'-Phosphoribosyl)-5-amino-4-(N-succinocarboxamide)-imidazole. ATP + 1-(5-Phospho-D-ribosyl)-5-amino-4-imidazolecarboxylate + L-Aspartate <=> ADP + Orthophosphate + 1-(5'-Phosphoribosyl)-5-amino-4-(N-succinocarboxamide)-imidazole (R04591, EC 6.3.2.6). Catalysed by phosphoribosylaminoimidazole-succinocarboxamide synthase: purC (CLK_2273).
9) 1-(5'-Phosphoribosyl)-5-amino-4-(N-succinocarboxamide)-imidazole <=> 1-(5'-Phosphoribosyl)-5-amino-4-imidazolecarboxamide. 1-(5'-Phosphoribosyl)-5-amino-4-(N-succinocarboxamide)-imidazole <=> Fumarate + 1-(5'-Phosphoribosyl)-5-amino-4-imidazolecarboxamide (R04559, EC 4.3.2.2). Catalysed by adenylosuccinate lyase: purB (CLK_1771).
10) 1-(5'-Phosphoribosyl)-5-amino-4-imidazolecarboxamide => 1-(5'-Phosphoribosyl)-5-formamido-4-imidazolecarboxamide. 10-Formyltetrahydrofolate + 1-(5'-Phosphoribosyl)-5-amino-4-imidazolecarboxamide <=> Tetrahydrofolate + 1-(5'-Phosphoribosyl)-5-formamido-4-imidazolecarboxamide (R04560, EC 2.1.2.3). Catalysed by phosphoribosylaminoimidazolecarboxamide formyltransferase / IMP cyclohydrolase: purH (CLK_2269).
11) 1-(5'-Phosphoribosyl)-5-formamido-4-imidazolecarboxamide <=> IMP. IMP + H2O <=> 1-(5'-Phosphoribosyl)-5-formamido-4-imidazolecarboxamide (R01127, EC 3.5.4.10). Catalysed by phosphoribosylaminoimidazolecarboxamide formyltransferase / IMP cyclohydrolase: purH.

Guanine ribonucleotide biosynthesis, IMP => GDP,GTP (module M00050, partly present)
1) IMP => Xanthosine 5'-phosphate. IMP + NAD+ + H2O <=> Xanthosine 5'-phosphate + NADH + H+ (R01130, EC 1.1.1.205). Catalysed by IMP dehydrogenase: guaB (CLK_2712).
2) Xanthosine 5'-phosphate => GMP. ATP + Xanthosine 5'-phosphate + Ammonia <=> AMP + Diphosphate + GMP (R01230, EC 6.3.5.2). Catalysed by GMP synthase (glutamine-hydrolysing): guaA (CLK_2711). Alternatively: ATP + Xanthosine 5'-phosphate + L-Glutamine + H2O <=> AMP + Diphosphate + GMP + L-Glutamate (R01231, EC 6.3.5.2). Catalysed by GMP synthase (glutamine-hydrolysing): guaA.
3) GMP <=> GDP. ATP + GMP <=> ADP + GDP (R00332, EC 2.7.4.8). Catalysed by guanylate kinase: gmk (CLK_1896), CLK_A0185.
4) GDP <=> GTP. Reaction R00330. No gene is listed for this step.

Adenine ribonucleotide biosynthesis, IMP => ADP,ATP (module M00049, partly present)
1) IMP => N6-(1,2-Dicarboxyethyl)-AMP. GTP + IMP + L-Aspartate <=> GDP + Orthophosphate + N6-(1,2-Dicarboxyethyl)-AMP (R01135, EC 6.3.4.4). Catalysed by adenylosuccinate synthase: purA (CLK_3100).
2) N6-(1,2-Dicarboxyethyl)-AMP => AMP. N6-(1,2-Dicarboxyethyl)-AMP <=> Fumarate + AMP (R01083, EC 4.3.2.2). Catalysed by adenylosuccinate lyase: purB.
3) AMP <=> ADP. ATP + AMP <=> 2 ADP (R00127, EC 2.7.4.3). Catalysed by adenylate kinase: adk (CLK_2903).
4) ADP <=> ATP. Reaction R00331. No gene is listed for this step.

Further reactions
* D-Ribose 5-phosphate => 5-Phospho-alpha-D-ribose 1-diphosphate. ATP + D-Ribose 5-phosphate <=> AMP + 5-Phospho-alpha-D-ribose 1-diphosphate (R01049, EC 2.7.6.1). Catalysed by ribose-phosphate pyrophosphokinase: prsA (CLK_3013).
* 1-(5'-Phosphoribosyl)-5-amino-4-imidazolecarboxamide <=> 5-Amino-4-imidazolecarboxyamide. 1-(5'-Phosphoribosyl)-5-amino-4-imidazolecarboxamide + Diphosphate <=> 5-Amino-4-imidazolecarboxyamide + 5-Phospho-alpha-D-ribose 1-diphosphate (R04378, EC 2.4.2.7). Catalysed by adenine phosphoribosyltransferase: apt (CLK_2453).
* Adenine => Hypoxanthine. Adenine + H2O <=> Hypoxanthine + Ammonia (R01244, EC 3.5.4.2). Catalysed by adenine deaminase: ade (CLK_3488).
* Hypoxanthine => IMP. IMP + Diphosphate <=> Hypoxanthine + 5-Phospho-alpha-D-ribose 1-diphosphate (R01132, EC 2.4.2.8). Catalysed by hypoxanthine phosphoribosyltransferase: hpt (CLK_2474), hpt (CLK_2990).
* Adenine <=> Deoxyadenosine. Deoxyadenosine + Orthophosphate <=> Adenine + 2-Deoxy-D-ribose 1-phosphate (R02557, EC 2.4.2.1). Catalysed by purine-nucleoside phosphorylase: punA.
* dAMP <=> dADP. ATP + dAMP <=> ADP + dADP (R01547, EC 2.7.4.3). Catalysed by adenylate kinase: adk.
* dAMP <=> Deoxyadenosine. dAMP + H2O <=> Deoxyadenosine + Orthophosphate (R02088, EC 3.1.3.5). Catalysed by 5'/3'-nucleotidase: surE.
* Deoxyadenosine => Deoxyinosine. Deoxyadenosine + H2O <=> Deoxyinosine + Ammonia (R02556, EC 3.5.4.4). Catalysed by adenosine deaminase: add.
* Deoxyinosine <=> Hypoxanthine. Deoxyinosine + Orthophosphate <=> Hypoxanthine + 2-Deoxy-D-ribose 1-phosphate (R02748, EC 2.4.2.1). Catalysed by purine-nucleoside phosphorylase: punA.
* AMP <=> Adenine. AMP + Diphosphate <=> Adenine + 5-Phospho-alpha-D-ribose 1-diphosphate (R00190, EC 2.4.2.7). Catalysed by adenine phosphoribosyltransferase: apt.
* Adenosine <=> Adenine. Adenosine + Orthophosphate <=> Adenine + alpha-D-Ribose 1-phosphate (R01561, EC 2.4.2.1). Catalysed by purine-nucleoside phosphorylase: punA; purine-nucleoside/S-methyl-5'-thioadenosine phosphorylase / adenosine deaminase: CLK_1912; purine/pyrimidine-nucleoside phosphorylase: CLK_2579.
* Xanthine => Xanthosine 5'-phosphate. Xanthosine 5'-phosphate + Diphosphate <=> Xanthine + 5-Phospho-alpha-D-ribose 1-diphosphate (R02142, EC 2.4.2.22, 2.4.2.8). Catalysed by hypoxanthine phosphoribosyltransferase: hpt; xanthine phosphoribosyltransferase: xpt (CLK_0579), xpt (CLK_3506).
* Xanthosine 5'-phosphate => Xanthosine. Xanthosine 5'-phosphate + H2O <=> Xanthosine + Orthophosphate (R02719, EC 3.1.3.5). Catalysed by 5'/3'-nucleotidase: surE.
* Xanthosine <=> Xanthine. Xanthosine + Orthophosphate <=> Xanthine + alpha-D-Ribose 1-phosphate (R02297, EC 2.4.2.1). Catalysed by purine-nucleoside phosphorylase: punA; purine/pyrimidine-nucleoside phosphorylase: CLK_2579.
* Carbamoyl phosphate => HCO3- + Ammonia. ATP + Ammonia + HCO3- <=> ADP + Carbamoyl phosphate + H2O (R00150, EC 2.7.2.2). Catalysed by carbamate kinase: arcC (CLK_1979).
* P1,P4-Bis(5'-adenosyl)tetraphosphate => ADP. P1,P4-Bis(5'-adenosyl)tetraphosphate + H2O <=> 2 ADP (R00125, EC 3.6.1.41). Catalysed by bis(5'-nucleosyl)-tetraphosphatase (symmetrical): CLK_2367.
* ADP => dADP. dADP + Thioredoxin disulfide + H2O <=> Thioredoxin + ADP (R02017, EC 1.17.4.1). Catalysed by ribonucleoside-diphosphate reductase alpha chain: nrdA (CLK_2201); ribonucleoside-diphosphate reductase beta chain: nrdB (CLK_2200).
* ATP => ADP. ATP + H2O <=> ADP + Orthophosphate (R00086, EC 3.6.1.15). Catalysed by nucleoside-triphosphatase: CLK_2288.
* ATP => 3',5'-Cyclic AMP. ATP <=> 3',5'-Cyclic AMP + Diphosphate (R00089, EC 4.6.1.1). Catalysed by adenylate cyclase, class 2: CLK_3370.
* ATP => dATP. ATP + Formate <=> dATP + CO2 + H2O (R11634, EC 1.1.98.6). Catalysed by ribonucleoside-triphosphate reductase (formate): nrdD (CLK_3268).
* Guanine => GMP. GMP + Diphosphate <=> Guanine + 5-Phospho-alpha-D-ribose 1-diphosphate (R01229, EC 2.4.2.22, 2.4.2.8). Catalysed by hypoxanthine phosphoribosyltransferase: hpt; xanthine phosphoribosyltransferase: xpt.
* GDP => dGDP. dGDP + Thioredoxin disulfide + H2O <=> GDP + Thioredoxin (R02019, EC 1.17.4.1). Catalysed by ribonucleoside-diphosphate reductase alpha chain: nrdA; ribonucleoside-diphosphate reductase beta chain: nrdB.
* dGTP => dGMP. dGTP + H2O <=> dGMP + Diphosphate (R01855, EC 3.6.1.-). Catalysed by XTP/dITP diphosphohydrolase: CLK_2678.
* dGMP <=> Deoxyguanosine. dGMP + H2O <=> Deoxyguanosine + Orthophosphate (R01968, EC 3.1.3.5). Catalysed by 5'/3'-nucleotidase: surE.
* dGMP <=> dGDP. ATP + dGMP <=> ADP + dGDP (R02090, EC 2.7.4.8). Catalysed by guanylate kinase: gmk, CLK_A0185.
* N6-Succino-2-amino-2'-deoxyadenylate => dZMP. N6-Succino-2-amino-2'-deoxyadenylate <=> dZMP + Fumarate (R12851, EC 4.3.2.2). Catalysed by adenylosuccinate lyase: purB.
* dZMP => dZDP. dZMP + ATP <=> dZDP + ADP (R12852, EC 2.7.4.8). Catalysed by guanylate kinase: gmk, CLK_A0185.
* Deoxyguanosine <=> Guanine. Deoxyguanosine + Orthophosphate <=> Guanine + 2-Deoxy-D-ribose 1-phosphate (R01969, EC 2.4.2.1). Catalysed by purine-nucleoside phosphorylase: punA.
* dGTP => Deoxyguanosine. dGTP + H2O <=> Deoxyguanosine + Triphosphate (R01856, EC 3.1.5.1). Catalysed by dGTPase: CLK_2324.
* GTP => Guanosine 3'-diphosphate 5'-triphosphate. ATP + GTP <=> AMP + Guanosine 3'-diphosphate 5'-triphosphate (R00429, EC 2.7.6.5). Catalysed by GTP diphosphokinase / guanosine-3',5'-bis(diphosphate) 3'-diphosphatase: CLK_2452; GTP pyrophosphokinase: CLK_3362.
* Guanosine 3',5'-bis(diphosphate) <=> GDP. Guanosine 3',5'-bis(diphosphate) + H2O <=> GDP + Diphosphate (R00336, EC 3.1.7.2). Catalysed by GTP diphosphokinase / guanosine-3',5'-bis(diphosphate) 3'-diphosphatase: CLK_2452.
* GTP => 3',5'-Cyclic GMP. GTP <=> 3',5'-Cyclic GMP + Diphosphate (R00434, EC 4.6.1.1). Catalysed by adenylate cyclase, class 2: CLK_3370.
* GTP => dGTP. GTP + Formate <=> dGTP + CO2 + H2O (R11633, EC 1.1.98.6). Catalysed by ribonucleoside-triphosphate reductase (formate): nrdD.
* ITP => IMP. ITP + H2O <=> IMP + Diphosphate (R00720, EC 3.6.1.66). Catalysed by XTP/dITP diphosphohydrolase: CLK_2678.
* ADP-ribose => D-Ribose 5-phosphate. ADP-ribose + H2O <=> AMP + D-Ribose 5-phosphate (R01054, EC 3.6.1.13, 3.6.1.-). Catalysed by ADP-ribose diphosphatase: CLK_1255, CLK_3677.
* alpha-D-Ribose 1-phosphate <=> D-Ribose 5-phosphate (R01057, EC 5.4.2.2). Catalysed by phosphoglucomutase: CLK_2509, CLK_3103.
* XTP => Xanthosine 5'-phosphate. XTP + H2O <=> Xanthosine 5'-phosphate + Diphosphate (R02720, EC 3.6.1.66). Catalysed by XTP/dITP diphosphohydrolase: CLK_2678.
* dITP => 2'-Deoxyinosine 5'-phosphate. dITP + H2O <=> 2'-Deoxyinosine 5'-phosphate + Diphosphate (R03531, EC 3.6.1.66). Catalysed by XTP/dITP diphosphohydrolase: CLK_2678.
* 3'-AMP => Adenosine. 3'-AMP + H2O <=> Adenosine + Orthophosphate (R01562, EC 3.1.3.6). Catalysed by 5'/3'-nucleotidase: surE.
* Guanosine 3'-phosphate => Guanosine. Guanosine 3'-phosphate + H2O <=> Guanosine + Orthophosphate (R02148, EC 3.1.3.6). Catalysed by 5'/3'-nucleotidase: surE.

Compounds on the reference map, across all species
ATP; ADP; CO2; Ammonia; AMP; GDP; Glycine; DNA; GTP; RNA; Glyoxylate; 3'-Phosphoadenylyl sulfate; Adenosine 3',5'-bisphosphate; Sulfate; L-Glutamine; ITP; Urea; IDP; D-Ribose 5-phosphate; 5-Phospho-alpha-D-ribose 1-diphosphate; IMP; dATP; GMP; Adenine; Carbamoyl phosphate; dADP; Oxalate; Adenosine; Adenylyl sulfate; Guanine; Hypoxanthine; dGTP; HCO3-; Inosine; ADP-ribose; Deoxyguanosine; dAMP; dGDP; dGMP; Urate; Xanthine; Guanosine; Allantoate; Deoxyadenosine; 3',5'-Cyclic AMP; (S)-Ureidoglycolate; alpha-D-Ribose 1-phosphate; Xanthosine 5'-phosphate; XTP; Oxalureate; 3',5'-Cyclic GMP; Guanosine 3',5'-bis(diphosphate); P1,P4-Bis(5'-adenosyl)tetraphosphate; P1,P4-Bis(5'-guanosyl) tetraphosphate; dIDP; dITP; 3'-AMP; Oxamate; Xanthosine; (S)-Ureidoglycine; (R)(-)-Allantoin; (S)-Allantoin; 2',3'-Cyclic AMP; N-Formiminoglycine; 5-Phosphoribosylamine; Aminoimidazole ribotide; Adenosine tetraphosphate; Inosine 5'-tetraphosphate; N6-(1,2-Dicarboxyethyl)-AMP; 5'-Phosphoribosylglycinamide; 5-Amino-4-imidazolecarboxyamide; 5'-Phosphoribosyl-N-formylglycinamide; P1,P4-Bis(5'-xanthosyl) tetraphosphate; Guanosine 3'-diphosphate 5'-triphosphate; 2-(Formamido)-N1-(5'-phosphoribosyl)acetamidine; 1-(5'-Phosphoribosyl)-5-amino-4-imidazolecarboxamide; 1-(5'-Phosphoribosyl)-5-formamido-4-imidazolecarboxamide; 1-(5-Phospho-D-ribosyl)-5-amino-4-imidazolecarboxylate; 1-(5'-Phosphoribosyl)-5-amino-4-(N-succinocarboxamide)-imidazole; 5-Aminoimidazole; Deoxyinosine; Urate-3-ribonucleoside; 5-Ureido-4-imidazole carboxylate; 5-Amino-4-imidazole carboxylate; Acetyl adenylate; Guanosine 3'-phosphate; 2',3'-Cyclic GMP; Imidazolone; 2'-Deoxyinosine 5'-phosphate; P1,P3-Bis(5'-adenosyl) triphosphate; 5'-Benzoylphosphoadenosine; 5'-Butyrylphosphoinosine; 5-Hydroxyisourate; 5-Hydroxy-2-oxo-4-ureido-2,5-dihydro-1H-imidazole-5-carboxylate; 5-Carboxyamino-1-(5-phospho-D-ribosyl)imidazole; N6-Succino-2-amino-2'-deoxyadenylate; dZMP; dZDP; dZTP; 8-Hydroxyadenine; 2,8-Dihydroxyadenine

Modules complete in this genome
* PRPP biosynthesis, ribose-5P => PRPP (M00005)
* Guanine ribonucleotide degradation, GMP => Urate (M00959)
* Adenine ribonucleotide degradation, AMP => Urate (M00958)

Related pathways
* Pentose phosphate pathway; Arginine biosynthesis; Alanine, aspartate and glutamate metabolism; Glycine, serine and threonine metabolism; Histidine metabolism; Glyoxylate and dicarboxylate metabolism; Thiamine metabolism; Riboflavin metabolism; Folate biosynthesis
